Pathway: Glyoxylate and dicarboxylate metabolism - Rahnella aceris ZF458
KEGG pathway race00630
Organism: Rahnella aceris ZF458 (Prokaryotes > Bacteria > Enterobacteria > Rahnella)
Projected from a reference pathway through KEGG orthologs, so not all of it need apply to this organism.
Class: Metabolism > Carbohydrate metabolism

[Glyoxylate cycle (module M00012, complete in this genome)]
1) Acetyl-CoA + Oxaloacetate <=> Citrate. Citrate + CoA <=> Acetyl-CoA + H2O + Oxaloacetate (R00351, EC 2.3.3.1). Catalysed by citrate synthase: JHW33_09960.
2) Citrate <=> cis-Aconitate. Citrate <=> cis-Aconitate + H2O (R01325, EC 4.2.1.3). Catalysed by aconitate hydratase: acnA (JHW33_04170); aconitate hydratase 2 / 2-methylisocitrate dehydratase: acnB (JHW33_12660).
3) cis-Aconitate <=> Isocitrate. Isocitrate <=> cis-Aconitate + H2O (R01900, EC 4.2.1.3). Catalysed by aconitate hydratase: acnA; aconitate hydratase 2 / 2-methylisocitrate dehydratase: acnB.
4) Isocitrate => Glyoxylate. Isocitrate <=> Succinate + Glyoxylate (R00479, EC 4.1.3.1). Catalysed by isocitrate/methylisocitrate lyase: aceA (JHW33_14900).
5) Acetyl-CoA + Glyoxylate <=> (S)-Malate. (S)-Malate + CoA <=> Acetyl-CoA + H2O + Glyoxylate (R00472, EC 2.3.3.9). Catalysed by malate synthase: aceB (JHW33_14905).
6) (S)-Malate <=> Oxaloacetate. (S)-Malate + NAD+ <=> Oxaloacetate + NADH + H+ (R00342, EC 1.1.1.37). Catalysed by malate dehydrogenase: mdh (JHW33_18970).

[Further reactions]
2-Phosphoglycolate => Glycolate. 2-Phosphoglycolate + H2O <=> Glycolate + Orthophosphate (R01334, EC 3.1.3.18). Catalysed by phosphoglycolate phosphatase: JHW33_17960, JHW33_25265.
Hydrogen peroxide => Oxygen. 2 Hydrogen peroxide <=> Oxygen + 2 H2O (R00009, EC 1.11.1.6). Catalysed by catalase: katE (JHW33_15215), JHW33_00920.
Glycine => L-Serine. 5,10-Methylenetetrahydrofolate + Glycine + H2O <=> Tetrahydrofolate + L-Serine (R00945, EC 2.1.2.1). Catalysed by glycine hydroxymethyltransferase: JHW33_21850.
Hydroxypyruvate => D-Glycerate. D-Glycerate + NAD+ <=> Hydroxypyruvate + NADH + H+ (R01388, EC 1.1.1.81). Catalysed by glyoxylate/hydroxypyruvate/2-ketogluconate reductase: ghrB (JHW33_16695); glyoxylate/hydroxypyruvate reductase: ghrA (JHW33_02680).
Hydroxypyruvate => D-Glycerate. D-Glycerate + NADP+ <=> Hydroxypyruvate + NADPH + H+ (R01392, EC 1.1.1.79, 1.1.1.81). Catalysed by glyoxylate/hydroxypyruvate/2-ketogluconate reductase: ghrB; glyoxylate/hydroxypyruvate reductase: ghrA.
Glycine => Ammonia. Glycine + Tetrahydrofolate + NAD+ <=> 5,10-Methylenetetrahydrofolate + Ammonia + CO2 + NADH + H+ (R01221, EC 1.4.1.27). Catalysed by glycine cleavage system P protein (glycine dehydrogenase): gcvP (JHW33_11725); dihydrolipoyl dehydrogenase: lpdA (JHW33_12720); glycine cleavage system T protein (aminomethyltransferase): gcvT (JHW33_11735); glycine cleavage system H protein: gcvH (JHW33_11730).
Glyoxylate => 2-Hydroxy-3-oxopropanoate. 2 Glyoxylate <=> 2-Hydroxy-3-oxopropanoate + CO2 (R00013, EC 4.1.1.47). Catalysed by tartronate-semialdehyde synthase: gcl (JHW33_18070).
Formate <=> CO2. Formate + NAD+ <=> H+ + CO2 + NADH (R00519, EC 1.17.1.9). Catalysed by formate dehydrogenase iron-sulfur subunit: fdxH (JHW33_16850); formate dehydrogenase subunit gamma: fdoI (JHW33_16855).
Glycolaldehyde <=> Glycolate. Glycolaldehyde + NAD+ + H2O <=> Glycolate + NADH + H+ (R01333, EC 1.2.1.21). Catalysed by lactaldehyde dehydrogenase / glycolaldehyde dehydrogenase: aldA (JHW33_25335).
Glycolate <=> Glyoxylate. Glycolate + NADP+ <=> Glyoxylate + NADPH + H+ (R00465, EC 1.1.1.79). Catalysed by glyoxylate/hydroxypyruvate/2-ketogluconate reductase: ghrB; glyoxylate/hydroxypyruvate reductase: ghrA.
L-Glutamate => L-Glutamine. ATP + L-Glutamate + Ammonia <=> ADP + Orthophosphate + L-Glutamine (R00253, EC 6.3.1.2). Catalysed by glutamine synthetase: glnA (JHW33_16330).
Hydroxypyruvate <=> 2-Hydroxy-3-oxopropanoate (R01394, EC 5.3.1.22). Catalysed by hydroxypyruvate isomerase: hyi (JHW33_18075).
D-Glycerate <=> 2-Hydroxy-3-oxopropanoate. D-Glycerate + NAD+ <=> 2-Hydroxy-3-oxopropanoate + NADH + H+ (R01745, EC 1.1.1.60). Catalysed by 2-hydroxy-3-oxopropionate reductase: glxR (JHW33_18080), garR (JHW33_19880).
D-Glycerate <=> 2-Hydroxy-3-oxopropanoate. D-Glycerate + NADP+ <=> 2-Hydroxy-3-oxopropanoate + NADPH + H+ (R01747, EC 1.1.1.60). Catalysed by 2-hydroxy-3-oxopropionate reductase: glxR, garR.
D-Glycerate => 2-Phospho-D-glycerate. D-Glycerate + ATP <=> 2-Phospho-D-glycerate + ADP (R08572, EC 2.7.1.165). Catalysed by glycerate 2-kinase: JHW33_18100, JHW33_19885.
Acetate => Acetyl-CoA. ATP + Acetate + CoA <=> AMP + Diphosphate + Acetyl-CoA (R00235, EC 6.2.1.1). Catalysed by acetyl-CoA synthetase: acs (JHW33_18565).
4-Hydroxy-2-oxoglutarate <=> Pyruvate + Glyoxylate (R00470, EC 4.1.3.42). Catalysed by 2-dehydro-3-deoxyphosphogluconate aldolase / (4S)-4-hydroxy-2-oxoglutarate aldolase: JHW33_06765, JHW33_05145.
N-Formylderivatives => Formate. N-Formyl-L-glutamate + H2O <=> Formate + L-Glutamate (R00525, EC 3.5.1.68). Catalysed by N-formylglutamate deformylase: hutG (JHW33_06045).
N-Formylderivatives => Formate. 10-Formyltetrahydrofolate + H2O <=> Formate + Tetrahydrofolate (R00944, EC 3.5.1.10). Catalysed by formyltetrahydrofolate deformylase: purU (JHW33_03925).

[Compounds on the reference map, across all species]
Oxygen; CO2; Ammonia; Pyruvate; Acetyl-CoA; L-Glutamate; 2-Oxoglutarate; Hydrogen peroxide; Acetate; Oxaloacetate; Glycine; Succinate; Glyoxylate; Formate; L-Glutamine; L-Serine; Succinyl-CoA; Propanoyl-CoA; Glycerone phosphate; Butanoyl-CoA; (S)-Malate; Citrate; Glycolate; Hydroxypyruvate; 3-Phospho-D-glycerate; Oxalate; D-Glycerate; Glycolaldehyde; Isocitrate; Oxalyl-CoA; Acetoacetyl-CoA; cis-Aconitate; meso-Tartaric acid; 2-Phospho-D-glycerate; (S)-Methylmalonyl-CoA; Formyl-CoA; Crotonoyl-CoA; Pentanoyl-CoA; (R,R)-Tartaric acid; Dihydroxyfumarate; 2-Phosphoglycolate; 4-Hydroxy-2-oxoglutarate; 2-Hydroxy-3-oxopropanoate; D-Ribulose 1,5-bisphosphate; (R)-Methylmalonyl-CoA; Ethylene glycol; Mesaconate; 3-Ethylmalate; 3-Oxalomalate; 3-Propylmalate; Formyl phosphate; 2-Hydroxy-3-oxoadipate; 2-Hydroxy-3-oxosuccinate; trans-2,3-Epoxysuccinate; (R)-3-Hydroxybutanoyl-CoA; L-threo-3-Methylaspartate; L-Malyl-CoA; L-erythro-3-Methylmalyl-CoA; 2-Methylfumaryl-CoA; N-Formylderivatives; (2S)-Ethylmalonyl-CoA; (2S)-Methylsuccinyl-CoA; (2R)-Ethylmalonyl-CoA; D-Ribulose 1-phosphate

[Modules complete in this genome]
Glyoxylate cycle (M00012)
Glycine cleavage system (M00621)

[Related pathways]
Glycolysis / Gluconeogenesis; Citrate cycle (TCA cycle); Pentose phosphate pathway; Ascorbate and aldarate metabolism; Fatty acid degradation; Purine metabolism; Alanine, aspartate and glutamate metabolism; Glycine, serine and threonine metabolism; Pyruvate metabolism; Carbon fixation by Calvin cycle; Vitamin B6 metabolism; Nitrogen metabolism
